# Cardiolipin Biosynthesis CL(16:0/18:2(9Z,12Z)/22:6(4Z,7Z,10Z,13Z,16Z,19Z)/14:0) (SMP0206654)

Organism: Homo sapiens
Category: Metabolite Pathway / Metabolic

## Description
Cardiolipin (CL) is an important component of the inner mitochondrial membrane where it constitutes about 20% of the total lipid composition. It is essential for the optimal function of numerous enzymes that are involved in mitochondrial energy metabolism (Wikipedia). Cardiolipin biosynthesis occurs mainly in the mitochondria, but there also exists an alternative synthesis route for CDP-diacylglycerol that takes place in the endoplasmic reticulum. This second route may supplement this pathway. All membrane-localized enzymes are coloured dark green in the image. First, dihydroxyacetone phosphate (or glycerone phosphate) from glycolysis is used by the cytosolic enzyme glycerol-3-phosphate dehydrogenase [NAD(+)] to synthesize sn-glycerol 3-phosphate. Second, the mitochondrial outer membrane enzyme glycerol-3-phosphate acyltransferase esterifies an acyl-group to the sn-1 position of sn-glycerol 3-phosphate to form 1-acyl-sn-glycerol 3-phosphate (lysophosphatidic acid or LPA). Third, the enzyme 1-acyl-sn-glycerol-3-phosphate acyltransferase converts LPA into phosphatidic acid (PA or 1,2-diacyl-sn-glycerol 3-phosphate) by esterifying an acyl-group to the sn-2 position of the glycerol backbone. PA is then transferred to the inner mitochondrial membrane to continue cardiolipin synthesis. Fourth, magnesium-dependent phosphatidate cytidylyltransferase catalyzes the conversion of PA into CDP-diacylglycerol. Fifth, CDP-diacylglycerol--glycerol-3-phosphate 3-phosphatidyltransferase synthesizes phosphatidylglycerophosphate (PGP). Sixth, phosphatidylglycerophosphatase and protein-tyrosine phosphatase dephosphorylates PGP to form phosphatidylglycerol (PG). Last, cardiolipin synthase catalyzes the synthesis of cardiolipin by transferring a phosphatidyl group from a second CDP-diacylglycerol to PG. It requires a divalent metal cation cofactor.

## Proteins
Glycerol-3-phosphate dehydrogenase [NAD(+)], cytoplasmic (GPD1, P21695); 1-Acyl-sn-glycerol-3-phosphate acyltransferase epsilon (AGPAT5, Q9NUQ2); Phosphatidate cytidylyltransferase 2 (CDS2, O95674); CDP-diacylglycerol--glycerol-3-phosphate 3-phosphatidyltransferase, mitochondrial (PGS1, Q32NB8); Phosphatidylglycerophosphatase and protein-tyrosine phosphatase 1 (PTPMT1, Q8WUK0); Cardiolipin synthase (CRLS1, Q9UJA2); Glycerol-3-phosphate acyltransferase

## Genes in the diagram
GPAM

## Metabolites
CDP-DG(16:0/18:2(9Z,12Z)); Coenzyme A; Cytidine monophosphate; Cytidine triphosphate; Dihydroxyacetone phosphate; Glycerol 3-phosphate; Hydrogen Ion; Linoleoyl-CoA; LysoPA(16:0/0:0); NAD; NADH; PA(16:0/18:2(9Z,12Z)); PG(16:0/16:0); PGP(16:0/18:2(9Z,12Z)); Phosphate; Pyrophosphate; Water

## Reactions among these elements
1. Dihydroxyacetone phosphate + NADH => Glycerol 3-phosphate + NAD; catalyst: Glycerol-3-phosphate dehydrogenase [NAD(+)], cytoplasmic (GPD1)
2. LysoPA(16:0/0:0) + Linoleoyl-CoA => PA(16:0/18:2(9Z,12Z)) + Coenzyme A; catalyst: 1-Acyl-sn-glycerol-3-phosphate acyltransferase epsilon (AGPAT5)
3. Cytidine triphosphate + PA(16:0/18:2(9Z,12Z)) => Pyrophosphate + CDP-DG(16:0/18:2(9Z,12Z)); catalyst: Phosphatidate cytidylyltransferase 2 (CDS2)
4. CDP-DG(16:0/18:2(9Z,12Z)) + Glycerol 3-phosphate => PGP(16:0/18:2(9Z,12Z)) + Cytidine monophosphate; catalyst: CDP-diacylglycerol--glycerol-3-phosphate 3-phosphatidyltransferase, mitochondrial (PGS1)

## References
PMID 16678169, PMID 21173190, PMID 22409430, PMID 18238778, PMID 16460752, PMID 24549054, PMID 7772607, PMID 14702039, PMID 17974005